Male whole body metabolic reconstruction, Harvetta. (Digital-Metabolic-Twin-Centre/gpuGEM): Transport, biofluid (part 12 of 78)
Organism: Homo sapiens
19248 reactions and 3 genes.

2742. Exchange of Phosphatidylserine (Homo Sapiens) (SI) (SI_EX_ps_hs[luSI]_[luLI])
   Phosphatidylserine [luSI] => Phosphatidylserine [luLI]

2743. Exchange of Phosphatidylserine (Homo Sapiens) (LI) (LI_EX_ps_hs[luLI]_[fe])
   Phosphatidylserine [luLI] => Phosphatidylserine [fe]

2744. Exchange of Sulfite (Liver) (Liver_EX_so3[bdL]_[bd])
   Sulfite [bdL] => Sulfite [bd]

2745. Exchange of Sulfite (BileDuct) (BileDuct_EX_so3[bd]_[luSI])
   Sulfite [bd] => Sulfite [luSI] Closed in the default model.

2746. Exchange of Sulfite (SI) (SI_EX_so3[luSI]_[luLI])
   Sulfite [luSI] => Sulfite [luLI]

2747. Exchange of Sulfite (LI) (LI_EX_so3[luLI]_[fe])
   Sulfite [luLI] => Sulfite [fe]

2748. Exchange of Triacylglycerol (Homo Sapiens) (Liver) (Liver_EX_tag_hs[bdL]_[bd])
   Triglyceride [bdL] => Triglyceride [bd]

2749. Exchange of Triacylglycerol (Homo Sapiens) (Gall) (Gall_EX_tag_hs[bdG]_[bd])
   Triglyceride [bdG] <=> Triglyceride [bd]

2750. Exchange of Triacylglycerol (Homo Sapiens) (BileDuct) (BileDuct_EX_tag_hs[bd]_[luSI])
   Triglyceride [bd] => Triglyceride [luSI]

2751. Exchange of Triacylglycerol (Homo Sapiens) (SI) (SI_EX_tag_hs[luSI]_[luLI])
   Triglyceride [luSI] => Triglyceride [luLI]

2752. Exchange of Triacylglycerol (Homo Sapiens) (LI) (LI_EX_tag_hs[luLI]_[fe])
   Triglyceride [luLI] => Triglyceride [fe]

2753. Exchange of Taurocholic Acid (Liver) (Liver_EX_tchola[bdL]_[bd])
   Taurocholic acid [bdL] => Taurocholic acid [bd]

2754. Exchange of Taurocholic Acid (BileDuct) (BileDuct_EX_tchola[bd]_[luSI])
   Taurocholic acid [bd] => Taurocholic acid [luSI] Closed in the default model.

2755. Exchange of Taurocholic Acid (SI) (SI_EX_tchola[luSI]_[luLI])
   Taurocholic acid [luSI] => Taurocholic acid [luLI]

2756. Exchange of Taurocholic Acid (LI) (LI_EX_tchola[luLI]_[fe])
   Taurocholic acid [luLI] => Taurocholic acid [fe]

2757. Exchange of Taurochenodeoxycholate (Liver) (Liver_EX_tdchola[bdL]_[bd])
   Taurochenodesoxycholic acid [bdL] => Taurochenodesoxycholic acid [bd]

2758. Exchange of Taurochenodeoxycholate (BileDuct) (BileDuct_EX_tdchola[bd]_[luSI])
   Taurochenodesoxycholic acid [bd] => Taurochenodesoxycholic acid [luSI] Closed in the default model.

2759. Exchange of Taurochenodeoxycholate (SI) (SI_EX_tdchola[luSI]_[luLI])
   Taurochenodesoxycholic acid [luSI] => Taurochenodesoxycholic acid [luLI]

2760. Exchange of Taurochenodeoxycholate (LI) (LI_EX_tdchola[luLI]_[fe])
   Taurochenodesoxycholic acid [luLI] => Taurochenodesoxycholic acid [fe]

2761. Exchange of Taurodeoxycholic Acid (Liver) (Liver_EX_tdechola[bdL]_[bd])
   Taurodeoxycholic acid [bdL] => Taurodeoxycholic acid [bd]

2762. Exchange of Taurodeoxycholic Acid (Gall) (Gall_EX_tdechola[bdG]_[bd])
   Taurodeoxycholic acid [bdG] <=> Taurodeoxycholic acid [bd]

2763. Exchange of Taurodeoxycholic Acid (BileDuct) (BileDuct_EX_tdechola[bd]_[luSI])
   Taurodeoxycholic acid [bd] => Taurodeoxycholic acid [luSI] Closed in the default model.

2764. Exchange of Taurodeoxycholic Acid (SI) (SI_EX_tdechola[luSI]_[luLI])
   Taurodeoxycholic acid [luSI] => Taurodeoxycholic acid [luLI]

2765. Exchange of Taurodeoxycholic Acid (LI) (LI_EX_tdechola[luLI]_[fe])
   Taurodeoxycholic acid [luLI] => Taurodeoxycholic acid [fe]

2766. Exchange of 3Alpha, 7Alpha, 12Alpha-Trihydroxy-5Beta-Cholestanoate (Liver) (Liver_EX_thcholstoic[bdL]_[bd])
   "3a,7a,12a-Trihydroxy-5b-cholestanoic acid" [bdL] => "3a,7a,12a-Trihydroxy-5b-cholestanoic acid" [bd]

2767. Exchange of 3Alpha, 7Alpha, 12Alpha-Trihydroxy-5Beta-Cholestanoate (Gall) (Gall_EX_thcholstoic[bdG]_[bd])
   "3a,7a,12a-Trihydroxy-5b-cholestanoic acid" [bdG] <=> "3a,7a,12a-Trihydroxy-5b-cholestanoic acid" [bd]

2768. Exchange of 3Alpha, 7Alpha, 12Alpha-Trihydroxy-5Beta-Cholestanoate (BileDuct) (BileDuct_EX_thcholstoic[bd]_[luSI])
   "3a,7a,12a-Trihydroxy-5b-cholestanoic acid" [bd] => "3a,7a,12a-Trihydroxy-5b-cholestanoic acid" [luSI] Closed in the default model.

2769. Exchange of 3Alpha, 7Alpha, 12Alpha-Trihydroxy-5Beta-Cholestanoate (SI) (SI_EX_thcholstoic[luSI]_[luLI])
   "3a,7a,12a-Trihydroxy-5b-cholestanoic acid" [luSI] => "3a,7a,12a-Trihydroxy-5b-cholestanoic acid" [luLI]

2770. Exchange of 3Alpha, 7Alpha, 12Alpha-Trihydroxy-5Beta-Cholestanoate (LI) (LI_EX_thcholstoic[luLI]_[fe])
   "3a,7a,12a-Trihydroxy-5b-cholestanoic acid" [luLI] => "3a,7a,12a-Trihydroxy-5b-cholestanoic acid" [fe]

2771. Exchange of Tetradecanoate (N-C14:0) (Liver) (Liver_EX_ttdca[bdL]_[bd])
   Myristic acid [bdL] => Myristic acid [bd]

2772. Exchange of Tetradecanoate (N-C14:0) (BileDuct) (BileDuct_EX_ttdca[bd]_[luSI])
   Myristic acid [bd] => Myristic acid [luSI] Closed in the default model.

2773. Exchange of Tetradecanoate (N-C14:0) (SI) (SI_EX_ttdca[luSI]_[luLI])
   Myristic acid [luSI] => Myristic acid [luLI]

2774. Exchange of Tetradecanoate (N-C14:0) (LI) (LI_EX_ttdca[luLI]_[fe])
   Myristic acid [luLI] => Myristic acid [fe]

2775. Exchange of Tyramine O-SulfateExchange of Tyramine (Liver) (Liver_EX_tym[bdL]_[bd])
   Tyramine [bdL] => Tyramine [bd] Closed in the default model.

2776. Exchange of Tyramine O-SulfateExchange of Tyramine (BileDuct) (BileDuct_EX_tym[bd]_[luSI])
   Tyramine [bd] => Tyramine [luSI] Closed in the default model.

2777. Exchange of Tyramine O-SulfateExchange of Tyramine (SI) (SI_EX_tym[luSI]_[luLI])
   Tyramine [luSI] => Tyramine [luLI]

2778. Exchange of Tyramine O-SulfateExchange of Tyramine (LI) (LI_EX_tym[luLI]_[fe])
   Tyramine [luLI] => Tyramine [fe]

2779. Exchange of Cholesterol Ester (from FullR2) (Liver) (Liver_EX_xolest2_hs[bdL]_[bd])
   Cholesterol Ester [bdL] => Cholesterol Ester [bd]

2780. Exchange of Cholesterol Ester (from FullR2) (BileDuct) (BileDuct_EX_xolest2_hs[bd]_[luSI])
   Cholesterol Ester [bd] => Cholesterol Ester [luSI] Closed in the default model.

2781. Exchange of Cholesterol Ester (from FullR2) (SI) (SI_EX_xolest2_hs[luSI]_[luLI])
   Cholesterol Ester [luSI] => Cholesterol Ester [luLI]

2782. Exchange of Cholesterol Ester (from FullR2) (LI) (LI_EX_xolest2_hs[luLI]_[fe])
   Cholesterol Ester [luLI] => Cholesterol Ester [fe]

2783. Exchange of Cholesterol Ester (from FullR2) (Gall) (Gall_EX_xolest2_hs[bdG]_[bd])
   Cholesterol Ester [bdG] <=> Cholesterol Ester [bd]

2784. Exchange of 7-Alpha, 24(S)-Dihydroxycholesterol (Liver) (Liver_EX_xoltri24[bdL]_[bd])
   "(24S)-7Alpha,24-Dihydroxycholesterol" [bdL] => "(24S)-7Alpha,24-Dihydroxycholesterol" [bd]

2785. Exchange of 7-Alpha, 24(S)-Dihydroxycholesterol (Gall) (Gall_EX_xoltri24[bdG]_[bd])
   "(24S)-7Alpha,24-Dihydroxycholesterol" [bdG] <=> "(24S)-7Alpha,24-Dihydroxycholesterol" [bd]

2786. Exchange of 7-Alpha, 24(S)-Dihydroxycholesterol (BileDuct) (BileDuct_EX_xoltri24[bd]_[luSI])
   "(24S)-7Alpha,24-Dihydroxycholesterol" [bd] => "(24S)-7Alpha,24-Dihydroxycholesterol" [luSI] Closed in the default model.

2787. Exchange of 7-Alpha, 24(S)-Dihydroxycholesterol (SI) (SI_EX_xoltri24[luSI]_[luLI])
   "(24S)-7Alpha,24-Dihydroxycholesterol" [luSI] => "(24S)-7Alpha,24-Dihydroxycholesterol" [luLI]

2788. Exchange of 7-Alpha, 24(S)-Dihydroxycholesterol (LI) (LI_EX_xoltri24[luLI]_[fe])
   "(24S)-7Alpha,24-Dihydroxycholesterol" [luLI] => "(24S)-7Alpha,24-Dihydroxycholesterol" [fe]

2789. Exchange of 7-Alpha, 25-Dihydroxycholesterol (Liver) (Liver_EX_xoltri25[bdL]_[bd])
   "7-a,25-Dihydroxycholesterol" [bdL] => "7-a,25-Dihydroxycholesterol" [bd]

2790. Exchange of 7-Alpha, 25-Dihydroxycholesterol (BileDuct) (BileDuct_EX_xoltri25[bd]_[luSI])
   "7-a,25-Dihydroxycholesterol" [bd] => "7-a,25-Dihydroxycholesterol" [luSI] Closed in the default model.

2791. Exchange of 7-Alpha, 25-Dihydroxycholesterol (SI) (SI_EX_xoltri25[luSI]_[luLI])
   "7-a,25-Dihydroxycholesterol" [luSI] => "7-a,25-Dihydroxycholesterol" [luLI]

2792. Exchange of 7-Alpha, 25-Dihydroxycholesterol (LI) (LI_EX_xoltri25[luLI]_[fe])
   "7-a,25-Dihydroxycholesterol" [luLI] => "7-a,25-Dihydroxycholesterol" [fe]

2793. Exchange of 7-Alpha, 27-Dihydroxycholesterol (Liver) (Liver_EX_xoltri27[bdL]_[bd])
   "7-a,27-Dihydroxycholesterol" [bdL] => "7-a,27-Dihydroxycholesterol" [bd]

2794. Exchange of 7-Alpha, 27-Dihydroxycholesterol (Gall) (Gall_EX_xoltri27[bdG]_[bd])
   "7-a,27-Dihydroxycholesterol" [bdG] <=> "7-a,27-Dihydroxycholesterol" [bd]

2795. Exchange of 7-Alpha, 27-Dihydroxycholesterol (BileDuct) (BileDuct_EX_xoltri27[bd]_[luSI])
   "7-a,27-Dihydroxycholesterol" [bd] => "7-a,27-Dihydroxycholesterol" [luSI] Closed in the default model.

2796. Exchange of 7-Alpha, 27-Dihydroxycholesterol (SI) (SI_EX_xoltri27[luSI]_[luLI])
   "7-a,27-Dihydroxycholesterol" [luSI] => "7-a,27-Dihydroxycholesterol" [luLI]

2797. Exchange of 7-Alpha, 27-Dihydroxycholesterol (LI) (LI_EX_xoltri27[luLI]_[fe])
   "7-a,27-Dihydroxycholesterol" [luLI] => "7-a,27-Dihydroxycholesterol" [fe]

2798. Exchange of Carbon Dioxide (Liver) (Liver_EX_co2[bpL]_[bp])
   CO2 [bp] => CO2 [bpL]

2799. Exchange of Hydrogen PeroxideExchange of Water (Liver) (Liver_EX_h2o[bpL]_[bp])
   H2O [bp] => H2O [bpL]

2800. Exchange of Sodium (Liver) (Liver_EX_na1[bpL]_[bp])
   Sodium [bp] => Sodium [bpL]

2801. Exchange of Ammonia (Liver) (Liver_EX_nh4[bpL]_[bp])
   Ammonia [bp] => Ammonia [bpL]

2802. Exchange of Phosphate (Liver) (Liver_EX_pi[bpL]_[bp])
   Phosphate [bp] => Phosphate [bpL]

2803. Exchange of UbiquinoneExchange of Ubiquinol (Liver) (Liver_EX_q10[bpL]_[bp])
   Ubiquinone-1 [bp] => Ubiquinone-1 [bpL]

2804. Exchange of 13-Cis-Retinoyl Glucuronide (from[e] toblood) (Liver_EX_13_cis_retnglc(e)_[bc])
   13-Cis-Retinoyl Glucuronide [extracellular space] <=> 13-Cis-Retinoyl Glucuronide [bc]

2805. Exchange of 13-Cis-Retinoyl Glucuronide (frombloodto[e] (Kidney_EX_13_cis_retnglc(e)_[bc])
   13-Cis-Retinoyl Glucuronide [bc] => 13-Cis-Retinoyl Glucuronide [extracellular space]

2806. Exchange of 13-Cis-Retinoyl Glucuronide (from[e] toblood) (Kidney_EX_13_cis_retnglc(e)_[u])
   13-Cis-Retinoyl Glucuronide [extracellular space] => 13-Cis-Retinoyl Glucuronide [compartment u]

2807. Exchange of 13-Cis-Retinoyl Glucuronide (from[e] toblood) (Muscle_EX_13_cis_retnglc(e)_[bc])
   13-Cis-Retinoyl Glucuronide [extracellular space] <=> 13-Cis-Retinoyl Glucuronide [bc]

2808. Exchange of 13-Cis-Retinoyl Glucuronide (from[e] toblood) (Retina_EX_13_cis_retnglc(e)_[bc])
   13-Cis-Retinoyl Glucuronide [extracellular space] <=> 13-Cis-Retinoyl Glucuronide [bc]

2809. Exchange of 13-Cis-Retinoyl Glucuronide (from[e] toblood) (Urinarybladder_EX_13_cis_retnglc(e)_[bc])
   13-Cis-Retinoyl Glucuronide [extracellular space] <=> 13-Cis-Retinoyl Glucuronide [bc]

2810. Exchange of 13-Cis-Retinoyl Glucuronide (from[e] toblood) (Bcells_EX_13_cis_retnglc(e)_[bc])
   13-Cis-Retinoyl Glucuronide [extracellular space] <=> 13-Cis-Retinoyl Glucuronide [bc]

2811. Exchange of 13-Cis-Retinoyl Glucuronide (from[e] toblood) (CD4Tcells_EX_13_cis_retnglc(e)_[bc])
   13-Cis-Retinoyl Glucuronide [extracellular space] <=> 13-Cis-Retinoyl Glucuronide [bc]

2812. Exchange of 13-Cis-Retinoyl Glucuronide (from[e] toblood) (Nkcells_EX_13_cis_retnglc(e)_[bc])
   13-Cis-Retinoyl Glucuronide [extracellular space] <=> 13-Cis-Retinoyl Glucuronide [bc]

2813. Exchange of 13-Cis-Retinoyl Glucuronide (from[e] toblood) (Monocyte_EX_13_cis_retnglc(e)_[bc])
   13-Cis-Retinoyl Glucuronide [extracellular space] <=> 13-Cis-Retinoyl Glucuronide [bc]

2814. Exchange of 13-Cis-Retinoyl Glucuronide (from[e] toblood) (Adipocytes_EX_13_cis_retnglc(e)_[bc])
   13-Cis-Retinoyl Glucuronide [extracellular space] <=> 13-Cis-Retinoyl Glucuronide [bc]

2815. Exchange of 1 Acyl Phosphoglycerol (from[e] toblood) (Liver_EX_1glyc_hs(e)_[bc])
   1 Acyl Phosphoglycerol [extracellular space] <=> 1 Acyl Phosphoglycerol [bc]

2816. Exchange of 1 Acyl Phosphoglycerol (frombloodto[e] (Kidney_EX_1glyc_hs(e)_[bc])
   1 Acyl Phosphoglycerol [bc] => 1 Acyl Phosphoglycerol [extracellular space]

2817. Exchange of 1 Acyl Phosphoglycerol (from[e] toblood) (Kidney_EX_1glyc_hs(e)_[u])
   1 Acyl Phosphoglycerol [extracellular space] => 1 Acyl Phosphoglycerol [compartment u]

2818. Exchange of 1 Acyl Phosphoglycerol (from[e] toblood) (Adipocytes_EX_1glyc_hs(e)_[bc])
   1 Acyl Phosphoglycerol [extracellular space] <=> 1 Acyl Phosphoglycerol [bc]

2819. Exchange of 1 Acyl Phosphoglycerol (from[e] toblood) (Nkcells_EX_1glyc_hs(e)_[bc])
   1 Acyl Phosphoglycerol [extracellular space] <=> 1 Acyl Phosphoglycerol [bc]

2820. Exchange of 25-Hydroxyvitamin D2 (from[e] toblood) (Liver_EX_25hvitd2(e)_[bc])
   25-Hydroxyvitamin D2 [extracellular space] <=> 25-Hydroxyvitamin D2 [bc]

2821. Exchange of 25-Hydroxyvitamin D2 (frombloodto[e] (Kidney_EX_25hvitd2(e)_[bc])
   25-Hydroxyvitamin D2 [bc] => 25-Hydroxyvitamin D2 [extracellular space]

2822. Exchange of 25-Hydroxyvitamin D2 (from[e] toblood) (Kidney_EX_25hvitd2(e)_[u])
   25-Hydroxyvitamin D2 [extracellular space] => 25-Hydroxyvitamin D2 [compartment u]

2823. Exchange of 25-Hydroxyvitamin D3 (from[e] toblood) (Liver_EX_25hvitd3(e)_[bc])
   Calcidiol [extracellular space] <=> Calcidiol [bc]

2824. Exchange of 25-Hydroxyvitamin D3 (frombloodto[e] (Kidney_EX_25hvitd3(e)_[bc])
   Calcidiol [bc] => Calcidiol [extracellular space]

2825. Exchange of 25-Hydroxyvitamin D3 (from[e] toblood) (Kidney_EX_25hvitd3(e)_[u])
   Calcidiol [extracellular space] => Calcidiol [compartment u]

2826. Exchange of 25-Hydroxyvitamin D3 (from[e] toblood) (Adipocytes_EX_25hvitd3(e)_[bc])
   Calcidiol [extracellular space] <=> Calcidiol [bc]

2827. Exchange of 3, 4-Dihydroxyphenylethyleneglycol (from[e] toblood) (Liver_EX_34dhoxpeg(e)_[bc])
   "3,4-Dihydroxyphenylglycol" [extracellular space] <=> "3,4-Dihydroxyphenylglycol" [bc]

2828. Exchange of 3, 4-Dihydroxyphenylethyleneglycol (frombloodto[e] (Kidney_EX_34dhoxpeg(e)_[bc])
   "3,4-Dihydroxyphenylglycol" [bc] => "3,4-Dihydroxyphenylglycol" [extracellular space]

2829. Exchange of 3, 4-Dihydroxyphenylethyleneglycol (from[e] toblood) (Kidney_EX_34dhoxpeg(e)_[u])
   "3,4-Dihydroxyphenylglycol" [extracellular space] => "3,4-Dihydroxyphenylglycol" [compartment u]

2830. Exchange of 3, 4-Dihydroxyphenylethyleneglycol (from[e] toblood) (Lung_EX_34dhoxpeg(e)_[bc])
   "3,4-Dihydroxyphenylglycol" [extracellular space] <=> "3,4-Dihydroxyphenylglycol" [bc]

2831. Exchange of 3, 4-Dihydroxyphenylethyleneglycol (from[e] toblood) (Skin_EX_34dhoxpeg(e)_[bc])
   "3,4-Dihydroxyphenylglycol" [extracellular space] <=> "3,4-Dihydroxyphenylglycol" [bc]

2832. Exchange of 3, 4-Dihydroxyphenylethyleneglycol (from[e] toblood) (Thyroidgland_EX_34dhoxpeg(e)_[bc])
   "3,4-Dihydroxyphenylglycol" [extracellular space] <=> "3,4-Dihydroxyphenylglycol" [bc]

2833. Exchange of 3, 4-Dihydroxyphenylethyleneglycol (from[e] toblood) (Pthyroidgland_EX_34dhoxpeg(e)_[bc])
   "3,4-Dihydroxyphenylglycol" [extracellular space] <=> "3,4-Dihydroxyphenylglycol" [bc]

2834. Exchange of 3, 4-Dihydroxyphenylethyleneglycol (from[e] toblood) (Uterus_EX_34dhoxpeg(e)_[bc])
   "3,4-Dihydroxyphenylglycol" [extracellular space] <=> "3,4-Dihydroxyphenylglycol" [bc]

2835. Exchange of 3, 4-Dihydroxyphenylethyleneglycol (from[e] toblood) (Monocyte_EX_34dhoxpeg(e)_[bc])
   "3,4-Dihydroxyphenylglycol" [extracellular space] <=> "3,4-Dihydroxyphenylglycol" [bc]

2836. Exchange of 3, 4-Dihydroxyphenylethyleneglycol (from[e] toblood) (Platelet_EX_34dhoxpeg(e)_[bc])
   "3,4-Dihydroxyphenylglycol" [extracellular space] <=> "3,4-Dihydroxyphenylglycol" [bc]

2837. Exchange of 3, 4-Dihydroxyphenylethyleneglycol (from[e] toblood) (RBC_EX_34dhoxpeg(e)_[bc])
   "3,4-Dihydroxyphenylglycol" [extracellular space] <=> "3,4-Dihydroxyphenylglycol" [bc]

2838. 3, 4-Dihydroxyphenylethyleneglycol:NAD+ Oxidoreductase3, 4-Dihydroxyphenylethyleneglycol Transport (Diffusion) (BBB) (BBB_34DHOXPEG[CSF]upt)
   "3,4-Dihydroxyphenylglycol" [bc] => "3,4-Dihydroxyphenylglycol" [csf]

2839. Exchange of 3, 4-Dihydroxyphenylethyleneglycol (from[e] tocerebrospinal fluid) (Brain_EX_34dhoxpeg(e)_[csf])
   "3,4-Dihydroxyphenylglycol" [extracellular space] <=> "3,4-Dihydroxyphenylglycol" [csf]

2840. Scord_EX_34dhoxpeg(e)_[csf]
   "3,4-Dihydroxyphenylglycol" [extracellular space] <=> "3,4-Dihydroxyphenylglycol" [csf]

2841. 3, 4-Dihydroxyphenylethyleneglycol:NAD+ Oxidoreductase3, 4-Dihydroxyphenylethyleneglycol Transport (Diffusion) (BBB) (BBB_34DHOXPEG[CSF]exp)
   "3,4-Dihydroxyphenylglycol" [csf] => "3,4-Dihydroxyphenylglycol" [bc]

2842. Exchange of 3, 4-Dihydroxyphenylethyleneglycol (from[e] toblood) (Stomach_EX_34dhoxpeg(e)_[bc])
   "3,4-Dihydroxyphenylglycol" [extracellular space] <=> "3,4-Dihydroxyphenylglycol" [bc]

2843. Exchange of L-3-Amino-Isobutanoate (from[e] toblood) (Liver_EX_3aib(e)_[bc])
   (S)-b-aminoisobutyric acid [extracellular space] <=> (S)-b-aminoisobutyric acid [bc]

2844. Exchange of L-3-Amino-Isobutanoate (frombloodto[e] (Kidney_EX_3aib(e)_[bc])
   (S)-b-aminoisobutyric acid [bc] => (S)-b-aminoisobutyric acid [extracellular space]

2845. Exchange of L-3-Amino-Isobutanoate (from[e] toblood) (Kidney_EX_3aib(e)_[u])
   (S)-b-aminoisobutyric acid [extracellular space] => (S)-b-aminoisobutyric acid [compartment u]

2846. L-3-Aminoisobutyrate Transaminase, Mitochondrial3-Amino-Isobutyrate Transport, MitochondrialTransport of 3Aib_D into Mitochondria3-Amino-Isobutyrate Transport, Sodium Symport3-Amino-Isobutyrate Transport, Proton Symport (BBB) (BBB_3AIB[CSF]upt)
   (S)-b-aminoisobutyric acid [bc] => (S)-b-aminoisobutyric acid [csf]

2847. Exchange of L-3-Amino-Isobutanoate (from[e] tocerebrospinal fluid) (Brain_EX_3aib(e)_[csf])
   (S)-b-aminoisobutyric acid [extracellular space] <=> (S)-b-aminoisobutyric acid [csf]

2848. L-3-Aminoisobutyrate Transaminase, Mitochondrial3-Amino-Isobutyrate Transport, MitochondrialTransport of 3Aib_D into Mitochondria3-Amino-Isobutyrate Transport, Sodium Symport3-Amino-Isobutyrate Transport, Proton Symport (BBB) (BBB_3AIB[CSF]exp)
   (S)-b-aminoisobutyric acid [csf] => (S)-b-aminoisobutyric acid [bc]

2849. Exchange of L-3-Amino-Isobutanoate (from[e] toblood) (Retina_EX_3aib(e)_[bc])
   (S)-b-aminoisobutyric acid [extracellular space] <=> (S)-b-aminoisobutyric acid [bc]

2850. Exchange of L-3-Amino-Isobutanoate (from[e] toblood) (Thyroidgland_EX_3aib(e)_[bc])
   (S)-b-aminoisobutyric acid [extracellular space] <=> (S)-b-aminoisobutyric acid [bc]

2851. Exchange of L-3-Amino-Isobutanoate (from[e] toblood) (Uterus_EX_3aib(e)_[bc])
   (S)-b-aminoisobutyric acid [extracellular space] <=> (S)-b-aminoisobutyric acid [bc]

2852. Exchange of D-3-Amino-Isobutanoate (from[e] toblood) (Liver_EX_3aib_D(e)_[bc])
   (R)-b-aminoisobutyric acid [extracellular space] <=> (R)-b-aminoisobutyric acid [bc]

2853. Exchange of D-3-Amino-Isobutanoate (frombloodto[e] (Kidney_EX_3aib_D(e)_[bc])
   (R)-b-aminoisobutyric acid [bc] => (R)-b-aminoisobutyric acid [extracellular space]

2854. Exchange of D-3-Amino-Isobutanoate (from[e] toblood) (Kidney_EX_3aib_D(e)_[u])
   (R)-b-aminoisobutyric acid [extracellular space] => (R)-b-aminoisobutyric acid [compartment u]

2855. Exchange of 3-Methylimidazoleacetic Acid (from[e] toblood) (Liver_EX_3mlda(e)_[bc])
   Methylimidazoleacetic acid [extracellular space] <=> Methylimidazoleacetic acid [bc]

2856. Exchange of 3-Methylimidazoleacetic Acid (frombloodto[e] (Kidney_EX_3mlda(e)_[bc])
   Methylimidazoleacetic acid [bc] => Methylimidazoleacetic acid [extracellular space]

2857. Exchange of 3-Methylimidazoleacetic Acid (from[e] toblood) (Kidney_EX_3mlda(e)_[u])
   Methylimidazoleacetic acid [extracellular space] => Methylimidazoleacetic acid [compartment u]

2858. 3Mlda Extracellular Transport via Diffusion (BBB) (BBB_3MLDA[CSF]upt)
   Methylimidazoleacetic acid [bc] => Methylimidazoleacetic acid [csf]

2859. Exchange of 3-Methylimidazoleacetic Acid (from[e] tocerebrospinal fluid) (Brain_EX_3mlda(e)_[csf])
   Methylimidazoleacetic acid [extracellular space] <=> Methylimidazoleacetic acid [csf]

2860. 3Mlda Extracellular Transport via Diffusion (BBB) (BBB_3MLDA[CSF]exp)
   Methylimidazoleacetic acid [csf] => Methylimidazoleacetic acid [bc]

2861. Exchange of 3-Methylimidazoleacetic Acid (from[e] toblood) (Skin_EX_3mlda(e)_[bc])
   Methylimidazoleacetic acid [extracellular space] <=> Methylimidazoleacetic acid [bc]

2862. Exchange of 4-Hydroxyphenylacetate (from[e] toblood) (Liver_EX_4hphac(e)_[bc])
   p-Hydroxyphenylacetic acid [extracellular space] <=> p-Hydroxyphenylacetic acid [bc]

2863. Exchange of 4-Hydroxyphenylacetate (frombloodto[e] (Pancreas_EX_4hphac(e)_[bc])
   p-Hydroxyphenylacetic acid [bc] => p-Hydroxyphenylacetic acid [extracellular space]

2864. Exchange of 4-Hydroxyphenylacetate (frombloodto[e] (Kidney_EX_4hphac(e)_[bc])
   p-Hydroxyphenylacetic acid [bc] => p-Hydroxyphenylacetic acid [extracellular space]

2865. Exchange of 4-Hydroxyphenylacetate (from[e] toblood) (Kidney_EX_4hphac(e)_[u])
   p-Hydroxyphenylacetic acid [extracellular space] => p-Hydroxyphenylacetic acid [compartment u]

2866. Exchange of 4-Hydroxyphenylacetate (from[e] toblood) (RBC_EX_4hphac(e)_[bc])
   p-Hydroxyphenylacetic acid [extracellular space] <=> p-Hydroxyphenylacetic acid [bc]

2867. BBB_4HPHAC[CSF]upt
   p-Hydroxyphenylacetic acid [bc] => p-Hydroxyphenylacetic acid [csf]

2868. Export of4hphac[csf] from CSF to blood via lyymph (BBB_4HPHAC[CSF]exp)
   p-Hydroxyphenylacetic acid [csf] => p-Hydroxyphenylacetic acid [bc]

2869. Exchange of 4-Methylpentanal (from[e] toblood) (Liver_EX_4mptnl(e)_[bc])
   4-Methylpentanal [extracellular space] <=> 4-Methylpentanal [bc]

2870. Exchange of 4-Methylpentanal (frombloodto[e] (Kidney_EX_4mptnl(e)_[bc])
   4-Methylpentanal [bc] => 4-Methylpentanal [extracellular space]

2871. Exchange of 4-Methylpentanal (from[e] toblood) (Kidney_EX_4mptnl(e)_[u])
   4-Methylpentanal [extracellular space] => 4-Methylpentanal [compartment u]

2872. Exchange of 4-Methylpentanal (from[e] toblood) (Lung_EX_4mptnl(e)_[bc])
   4-Methylpentanal [extracellular space] <=> 4-Methylpentanal [bc]

2873. Exchange of 4-Methylpentanal (from[e] toblood) (Adipocytes_EX_4mptnl(e)_[bc])
   4-Methylpentanal [extracellular space] <=> 4-Methylpentanal [bc]

2874. Exchange of 4-Methylpentanal (from[e] toblood) (Agland_EX_4mptnl(e)_[bc])
   4-Methylpentanal [extracellular space] <=> 4-Methylpentanal [bc]

2875. Exchange of 4-Methylpentanal (from[e] toblood) (Thyroidgland_EX_4mptnl(e)_[bc])
   4-Methylpentanal [extracellular space] <=> 4-Methylpentanal [bc]

2876. Exchange of 4-Methylpentanal (from[e] toblood) (Stomach_EX_4mptnl(e)_[bc])
   4-Methylpentanal [extracellular space] <=> 4-Methylpentanal [bc]

2877. Exchange of 4-Nitrophenol (from[e] toblood) (Liver_EX_4nph(e)_[bc])
   4-Nitrophenol [extracellular space] <=> 4-Nitrophenol [bc]

2878. Exchange of 4-Nitrophenol (from[e] toblood) (Bcells_EX_4nph(e)_[bc])
   4-Nitrophenol [extracellular space] <=> 4-Nitrophenol [bc]

2879. Exchange of 4-Nitrophenol (from[e] toblood) (Cervix_EX_4nph(e)_[bc])
   4-Nitrophenol [extracellular space] <=> 4-Nitrophenol [bc]

2880. Kidney_EX_4nph(e)_[bc]
   4-Nitrophenol [bc] => 4-Nitrophenol [extracellular space]

2881. Exchange of 4-Pyridoxate (from[e] toblood) (Liver_EX_4pyrdx(e)_[bc])
   4-Pyridoxic acid [extracellular space] <=> 4-Pyridoxic acid [bc]

2882. Exchange of 4-Pyridoxate (frombloodto[e] (Kidney_EX_4pyrdx(e)_[bc])
   4-Pyridoxic acid [bc] => 4-Pyridoxic acid [extracellular space]

2883. Exchange of 4-Pyridoxate (from[e] toblood) (Kidney_EX_4pyrdx(e)_[u])
   4-Pyridoxic acid [extracellular space] => 4-Pyridoxic acid [compartment u]

2884. Exchange of 4-Pyridoxate (from[e] toblood) (Muscle_EX_4pyrdx(e)_[bc])
   4-Pyridoxic acid [extracellular space] <=> 4-Pyridoxic acid [bc]

2885. Exchange of 4-Pyridoxate (from[e] toblood) (Skin_EX_4pyrdx(e)_[bc])
   4-Pyridoxic acid [extracellular space] <=> 4-Pyridoxic acid [bc]

2886. Exchange of 4-Pyridoxate (from[e] toblood) (Agland_EX_4pyrdx(e)_[bc])
   4-Pyridoxic acid [extracellular space] <=> 4-Pyridoxic acid [bc]

2887. Exchange of 4-Pyridoxate (from[e] toblood) (Stomach_EX_4pyrdx(e)_[bc])
   4-Pyridoxic acid [extracellular space] <=> 4-Pyridoxic acid [bc]

2888. Exchange of 4-Pyridoxate (from[e] toblood) (RBC_EX_4pyrdx(e)_[bc])
   4-Pyridoxic acid [extracellular space] <=> 4-Pyridoxic acid [bc]

2889. Exchange of 5Alpha-Dihydrotestosterone (from[e] toblood) (Liver_EX_5adtststerone(e)_[bc])
   Dihydrotestosterone [extracellular space] <=> Dihydrotestosterone [bc]

2890. Exchange of 5Alpha-Dihydrotestosterone (frombloodto[e] (Kidney_EX_5adtststerone(e)_[bc])
   Dihydrotestosterone [bc] => Dihydrotestosterone [extracellular space]

2891. Exchange of 5Alpha-Dihydrotestosterone (from[e] toblood) (Kidney_EX_5adtststerone(e)_[u])
   Dihydrotestosterone [extracellular space] => Dihydrotestosterone [compartment u]

2892. Exchange of 5Alpha-Dihydrotestosterone (from[e] toblood) (Lung_EX_5adtststerone(e)_[bc])
   Dihydrotestosterone [extracellular space] <=> Dihydrotestosterone [bc]

2893. Exchange of 5Alpha-Dihydrotestosterone (from[e] toblood) (Agland_EX_5adtststerone(e)_[bc])
   Dihydrotestosterone [extracellular space] <=> Dihydrotestosterone [bc]

2894. Exchange of 5Alpha-Dihydrotestosterone (from[e] toblood) (Thyroidgland_EX_5adtststerone(e)_[bc])
   Dihydrotestosterone [extracellular space] <=> Dihydrotestosterone [bc]

2895. Exchange of 5Alpha-Dihydrotestosterone (from[e] toblood) (Pthyroidgland_EX_5adtststerone(e)_[bc])
   Dihydrotestosterone [extracellular space] <=> Dihydrotestosterone [bc]

2896. Exchange of 5Alpha-Dihydrotestosterone (from[e] toblood) (Stomach_EX_5adtststerone(e)_[bc])
   Dihydrotestosterone [extracellular space] <=> Dihydrotestosterone [bc]

2897. Exchange of 5Alpha-Dihydrotestosterone (from[e] toblood) (Nkcells_EX_5adtststerone(e)_[bc])
   Dihydrotestosterone [extracellular space] <=> Dihydrotestosterone [bc]

2898. Exchange of 5Alpha-Dihydrotestosterone (from[e] toblood) (Monocyte_EX_5adtststerone(e)_[bc])
   Dihydrotestosterone [extracellular space] <=> Dihydrotestosterone [bc]

2899. Glucuronidated Compound TransportGlucuronidated Compound TransportSulfonated Testosterone Transport5Alpha-Dihydrotestosterone Sulfotransferase5 Alpha Dihydrotesterone Transport5 Alpha Dihydrotesterone Intracellular Transport (BBB) (BBB_5ADTSTSTERONE[CSF]upt)
   Dihydrotestosterone [bc] => Dihydrotestosterone [csf]

2900. Glucuronidated Compound TransportGlucuronidated Compound TransportSulfonated Testosterone Transport5Alpha-Dihydrotestosterone Sulfotransferase5 Alpha Dihydrotesterone Transport5 Alpha Dihydrotesterone Intracellular Transport (BBB) (BBB_5ADTSTSTERONE[CSF]exp)
   Dihydrotestosterone [csf] => Dihydrotestosterone [bc]

2901. Exchange of 5-Formyltetrahydrofolate (from[e] toblood) (Liver_EX_5fthf(e)_[bc])
   Folinic acid [extracellular space] <=> Folinic acid [bc]

2902. Exchange of 5-Formyltetrahydrofolate (frombloodto[e] (Colon_EX_5fthf(e)_[bc])
   Folinic acid [bc] => Folinic acid [extracellular space]

2903. Kidney_EX_5fthf(e)_[bc]
   Folinic acid [bc] => Folinic acid [extracellular space]

2904. Kidney_EX_5fthf(e)_[u]
   Folinic acid [extracellular space] => Folinic acid [compartment u]

2905. Exchange of 5-Formyltetrahydrofolate (from[e] toblood) (RBC_EX_5fthf(e)_[bc])
   Folinic acid [extracellular space] <=> Folinic acid [bc]

2906. Exchange of 5-Hydroxy-L-Tryptophan (from[e] toblood) (Liver_EX_5htrp(e)_[bc])
   5-Hydroxy-L-tryptophan [extracellular space] <=> 5-Hydroxy-L-tryptophan [bc]

2907. Exchange of 5-Hydroxy-L-Tryptophan (frombloodto[e] (Kidney_EX_5htrp(e)_[bc])
   5-Hydroxy-L-tryptophan [bc] => 5-Hydroxy-L-tryptophan [extracellular space]

2908. Exchange of 5-Hydroxy-L-Tryptophan (from[e] toblood) (Kidney_EX_5htrp(e)_[u])
   5-Hydroxy-L-tryptophan [extracellular space] => 5-Hydroxy-L-tryptophan [compartment u]

2909. Exchange of 5-Hydroxy-L-Tryptophan (from[e] toblood) (Heart_EX_5htrp(e)_[bc])
   5-Hydroxy-L-tryptophan [extracellular space] <=> 5-Hydroxy-L-tryptophan [bc]

2910. Exchange of 5-Hydroxy-L-Tryptophan (from[e] toblood) (Agland_EX_5htrp(e)_[bc])
   5-Hydroxy-L-tryptophan [extracellular space] <=> 5-Hydroxy-L-tryptophan [bc]

2911. Exchange of 5-Hydroxy-L-Tryptophan (from[e] toblood) (Urinarybladder_EX_5htrp(e)_[bc])
   5-Hydroxy-L-tryptophan [extracellular space] <=> 5-Hydroxy-L-tryptophan [bc]

2912. Exchange of 5-Hydroxy-L-Tryptophan (from[e] toblood) (Thyroidgland_EX_5htrp(e)_[bc])
   5-Hydroxy-L-tryptophan [extracellular space] <=> 5-Hydroxy-L-tryptophan [bc]

2913. Exchange of 5-Hydroxy-L-Tryptophan (from[e] toblood) (Stomach_EX_5htrp(e)_[bc])
   5-Hydroxy-L-tryptophan [extracellular space] <=> 5-Hydroxy-L-tryptophan [bc]

2914. Exchange of 5-Hydroxy-L-Tryptophan (from[e] toblood) (Uterus_EX_5htrp(e)_[bc])
   5-Hydroxy-L-tryptophan [extracellular space] <=> 5-Hydroxy-L-tryptophan [bc]

2915. Exchange of 5-Hydroxy-L-Tryptophan (from[e] toblood) (Breast_EX_5htrp(e)_[bc])
   5-Hydroxy-L-tryptophan [extracellular space] <=> 5-Hydroxy-L-tryptophan [bc]

2916. Exchange of 5-Hydroxy-L-Tryptophan (from[e] toblood) (Cervix_EX_5htrp(e)_[bc])
   5-Hydroxy-L-tryptophan [extracellular space] <=> 5-Hydroxy-L-tryptophan [bc]

2917. 5-Hydroxy-L-Tryptophan Secretion via Secretory Vesicle (ATP Driven) (BBB) (BBB_5HTRP[CSF]upt)
   5-Hydroxy-L-tryptophan [bc] => 5-Hydroxy-L-tryptophan [csf]

2918. 5-Hydroxy-L-Tryptophan Secretion via Secretory Vesicle (ATP Driven) (BBB) (BBB_5HTRP[CSF]exp)
   5-Hydroxy-L-tryptophan [csf] => 5-Hydroxy-L-tryptophan [bc]

2919. Exchange of 5-Hydroxy-L-Tryptophan (from[e] toblood) (Pthyroidgland_EX_5htrp(e)_[bc])
   5-Hydroxy-L-tryptophan [extracellular space] <=> 5-Hydroxy-L-tryptophan [bc]

2920. Brain_EX_5htrp(e)_[csf]
   5-Hydroxy-L-tryptophan [extracellular space] <=> 5-Hydroxy-L-tryptophan [csf]

2921. Exchange of Acetone (from[e] toblood) (Liver_EX_acetone(e)_[bc])
   Acetone [extracellular space] <=> Acetone [bc]

2922. Exchange of Acetone (frombloodto[e] (Colon_EX_acetone(e)_[bc])
   Acetone [bc] => Acetone [extracellular space]

2923. Exchange of Acetone (frombloodto[e] (Kidney_EX_acetone(e)_[bc])
   Acetone [bc] => Acetone [extracellular space]

2924. Exchange of Acetone (from[e] toblood) (Kidney_EX_acetone(e)_[u])
   Acetone [extracellular space] => Acetone [compartment u]

2925. Exchange of Acetone (from[e] toblood) (Muscle_EX_acetone(e)_[bc])
   Acetone [extracellular space] <=> Acetone [bc]

2926. Exchange of Acetone (from[e] toblood) (Urinarybladder_EX_acetone(e)_[bc])
   Acetone [extracellular space] <=> Acetone [bc]

2927. Exchange of Acetone (from[e] toblood) (RBC_EX_acetone(e)_[bc])
   Acetone [extracellular space] <=> Acetone [bc]

2928. Acetone Transport via Proton SymportAcetone Mitochondrial Transport via Proton Symport (BBB) (BBB_ACETONE[CSF]upt)
   Acetone [bc] => Acetone [csf]

2929. Acetone Transport via Proton SymportAcetone Mitochondrial Transport via Proton Symport (BBB) (BBB_ACETONE[CSF]exp)
   Acetone [csf] => Acetone [bc]

2930. Exchange of Acetone (from[e] toblood) (Adipocytes_EX_acetone(e)_[bc])
   Acetone [extracellular space] <=> Acetone [bc]

2931. Exchange of Acetone (from[e] toblood) (Breast_EX_acetone(e)_[bc])
   Acetone [extracellular space] <=> Acetone [bc]

2932. Thyroidgland_EX_acetone(e)_[bc]
   Acetone [extracellular space] <=> Acetone [bc]

2933. Brain_EX_acetone(e)_[csf]
   Acetone [extracellular space] <=> Acetone [csf]

2934. Exchange of Type Iiia Glycolipid (from[e] toblood) (Liver_EX_acgalfucgalacgalfuc12gal14acglcgalgluside_hs(e)_[bc])
   Type IIIA Glycolipid [extracellular space] <=> Type IIIA Glycolipid [bc]

2935. Exchange of Type Iiia Glycolipid (frombloodto[e] (Kidney_EX_acgalfucgalacgalfuc12gal14acglcgalgluside_hs(e)_[bc])
   Type IIIA Glycolipid [bc] => Type IIIA Glycolipid [extracellular space]

2936. Exchange of Type Iiia Glycolipid (from[e] toblood) (Kidney_EX_acgalfucgalacgalfuc12gal14acglcgalgluside_hs(e)_[u])
   Type IIIA Glycolipid [extracellular space] => Type IIIA Glycolipid [compartment u]

2937. Exchange of Type Iiia Glycolipid (from[e] toblood) (Agland_EX_acgalfucgalacgalfuc12gal14acglcgalgluside_hs(e)_[bc])
   Type IIIA Glycolipid [extracellular space] <=> Type IIIA Glycolipid [bc]

2938. Exchange of Type Iiiab (from[e] toblood) (Liver_EX_acgalfucgalacgalfucgalacglcgal14acglcgalgluside_hs(e)_[bc])
   Type III Ab Glycan [extracellular space] <=> Type III Ab Glycan [bc]

2939. Exchange of Type Iiiab (frombloodto[e] (Kidney_EX_acgalfucgalacgalfucgalacglcgal14acglcgalgluside_hs(e)_[bc])
   Type III Ab Glycan [bc] => Type III Ab Glycan [extracellular space]

2940. Exchange of Type Iiiab (from[e] toblood) (Kidney_EX_acgalfucgalacgalfucgalacglcgal14acglcgalgluside_hs(e)_[u])
   Type III Ab Glycan [extracellular space] => Type III Ab Glycan [compartment u]

2941. Exchange of Acetylcholine (from[e] toblood) (Liver_EX_ach(e)_[bc])
   Acetylcholine [extracellular space] <=> Acetylcholine [bc]

2942. Exchange of Acetylcholine (frombloodto[e] (Gall_EX_ach(e)_[bc])
   Acetylcholine [bc] => Acetylcholine [extracellular space]

2943. Exchange of Acetylcholine (frombloodto[e] (Pancreas_EX_ach(e)_[bc])
   Acetylcholine [bc] => Acetylcholine [extracellular space]

2944. Exchange of Acetylcholine (from[e] toblood) (Spleen_EX_ach(e)_[bc])
   Acetylcholine [extracellular space] <=> Acetylcholine [bc]

2945. Exchange of Acetylcholine (from[e] toblood) (Lung_EX_ach(e)_[bc])
   Acetylcholine [extracellular space] <=> Acetylcholine [bc]

2946. Exchange of Acetylcholine (from[e] toblood) (Muscle_EX_ach(e)_[bc])
   Acetylcholine [extracellular space] <=> Acetylcholine [bc]

2947. Exchange of Acetylcholine (from[e] toblood) (Skin_EX_ach(e)_[bc])
   Acetylcholine [extracellular space] <=> Acetylcholine [bc]

2948. Exchange of Acetylcholine (from[e] toblood) (Adipocytes_EX_ach(e)_[bc])
   Acetylcholine [extracellular space] <=> Acetylcholine [bc]

2949. Exchange of Acetylcholine (from[e] toblood) (Retina_EX_ach(e)_[bc])
   Acetylcholine [extracellular space] <=> Acetylcholine [bc]

2950. Exchange of Acetylcholine (from[e] toblood) (Heart_EX_ach(e)_[bc])
   Acetylcholine [extracellular space] <=> Acetylcholine [bc]

2951. Exchange of Acetylcholine (from[e] toblood) (Agland_EX_ach(e)_[bc])
   Acetylcholine [extracellular space] <=> Acetylcholine [bc]

2952. Exchange of Acetylcholine (from[e] toblood) (Urinarybladder_EX_ach(e)_[bc])
   Acetylcholine [extracellular space] <=> Acetylcholine [bc]

2953. Exchange of Acetylcholine (from[e] toblood) (Thyroidgland_EX_ach(e)_[bc])
   Acetylcholine [extracellular space] <=> Acetylcholine [bc]

2954. Exchange of Acetylcholine (from[e] toblood) (Pthyroidgland_EX_ach(e)_[bc])
   Acetylcholine [extracellular space] <=> Acetylcholine [bc]

2955. Exchange of Acetylcholine (from[e] toblood) (Stomach_EX_ach(e)_[bc])
   Acetylcholine [extracellular space] <=> Acetylcholine [bc]

2956. Exchange of Acetylcholine (from[e] toblood) (Ovary_EX_ach(e)_[bc])
   Acetylcholine [extracellular space] <=> Acetylcholine [bc]

2957. Exchange of Acetylcholine (from[e] toblood) (Uterus_EX_ach(e)_[bc])
   Acetylcholine [extracellular space] <=> Acetylcholine [bc]

2958. Exchange of Acetylcholine (from[e] toblood) (Breast_EX_ach(e)_[bc])
   Acetylcholine [extracellular space] <=> Acetylcholine [bc]

2959. Exchange of Acetylcholine (from[e] toblood) (Cervix_EX_ach(e)_[bc])
   Acetylcholine [extracellular space] <=> Acetylcholine [bc]

2960. Kidney_EX_ach(e)_[bc]
   Acetylcholine [bc] => Acetylcholine [extracellular space]

2961. Exchange of Acetylcholine (from[e] toblood) (Kidney_EX_ach(e)_[u])
   Acetylcholine [extracellular space] => Acetylcholine [compartment u]

2962. AcetylcholinesteraseAcetylcholin Transport, Nuclear through PoresAcetylcholine Secretion via Secretory Vesicle (ATP Driven)Transport of Acetyl Homoserine, IntracellularTransport of Acetyl Homoserine, ExtracellularAcetylation of Homoserine (BBB) (BBB_ACH[CSF]upt)
   Acetylcholine [bc] => Acetylcholine [csf]

2963. Exchange of Acetylcholine (from[e] tocerebrospinal fluid) (Brain_EX_ach(e)_[csf])
   Acetylcholine [extracellular space] <=> Acetylcholine [csf]

2964. AcetylcholinesteraseAcetylcholin Transport, Nuclear through PoresAcetylcholine Secretion via Secretory Vesicle (ATP Driven)Transport of Acetyl Homoserine, IntracellularTransport of Acetyl Homoserine, ExtracellularAcetylation of Homoserine (BBB) (BBB_ACH[CSF]exp)
   Acetylcholine [csf] => Acetylcholine [bc]

2965. Colon_EX_ach(e)_[bc]
   Acetylcholine [bc] => Acetylcholine [extracellular space]

2966. Exchange of 3', 8'-Ld1 (from[e] toblood) (Liver_EX_acnacngal14acglcgalgluside_hs(e)_[bc])
   "3',8'-LD1" [extracellular space] <=> "3',8'-LD1" [bc]

2967. Exchange of 3', 8'-Ld1 (frombloodto[e] (Kidney_EX_acnacngal14acglcgalgluside_hs(e)_[bc])
   "3',8'-LD1" [bc] => "3',8'-LD1" [extracellular space]

2968. Exchange of 3', 8'-Ld1 (from[e] toblood) (Kidney_EX_acnacngal14acglcgalgluside_hs(e)_[u])
   "3',8'-LD1" [extracellular space] => "3',8'-LD1" [compartment u]

2969. Transport ofacnacngal14acglcgalgluside_hs[csf] into CSF across blood-brain-barrier (BBB_ACNACNGAL14ACGLCGALGLUSIDE_HS[CSF]upt)
   "3',8'-LD1" [bc] => "3',8'-LD1" [csf]

2970. Exchange of 3', 8'-Ld1 (from[e] tocerebrospinal fluid) (Brain_EX_acnacngal14acglcgalgluside_hs(e)_[csf])
   "3',8'-LD1" [extracellular space] <=> "3',8'-LD1" [csf]

2971. BBB_ACNACNGAL14ACGLCGALGLUSIDE_HS[CSF]exp
   "3',8'-LD1" [csf] => "3',8'-LD1" [bc]

2972. Exchange of 3', 8'-Ld1 (from[e] toblood) (Lung_EX_acnacngal14acglcgalgluside_hs(e)_[bc])
   "3',8'-LD1" [extracellular space] <=> "3',8'-LD1" [bc]

2973. Exchange of 3', 8'-Ld1 (from[e] toblood) (Muscle_EX_acnacngal14acglcgalgluside_hs(e)_[bc])
   "3',8'-LD1" [extracellular space] <=> "3',8'-LD1" [bc]

2974. Exchange of 3', 8'-Ld1 (from[e] toblood) (Heart_EX_acnacngal14acglcgalgluside_hs(e)_[bc])
   "3',8'-LD1" [extracellular space] <=> "3',8'-LD1" [bc]

2975. Exchange of 3', 8'-Ld1 (from[e] toblood) (Agland_EX_acnacngal14acglcgalgluside_hs(e)_[bc])
   "3',8'-LD1" [extracellular space] <=> "3',8'-LD1" [bc]

2976. Exchange of 3', 8'-Ld1 (from[e] toblood) (Pthyroidgland_EX_acnacngal14acglcgalgluside_hs(e)_[bc])
   "3',8'-LD1" [extracellular space] <=> "3',8'-LD1" [bc]